Pathway: Glyoxylate and dicarboxylate metabolism - Chlamydia trachomatis L1/224
KEGG pathway ctlx00630
Organism: Chlamydia trachomatis L1/224 (Prokaryotes > Bacteria > Chlamydiota > Chlamydia)
Genes are placed on KEGG's reference pathway by orthology. The organism may not use every step.
Class: Metabolism > Carbohydrate metabolism

Reactions:
* Glycine => L-Serine. 5,10-Methylenetetrahydrofolate + Glycine + H2O <=> Tetrahydrofolate + L-Serine (R00945, EC 2.1.2.1). Catalysed by glycine hydroxymethyltransferase: L1224_00451.
* Glycine => Ammonia. Glycine + Tetrahydrofolate + NAD+ <=> 5,10-Methylenetetrahydrofolate + Ammonia + CO2 + NADH + H+ (R01221, EC 1.4.1.27). Catalysed by dihydrolipoyl dehydrogenase: L1224_00585; glycine cleavage system H protein: L1224_00287.
* (S)-Malate <=> Oxaloacetate. (S)-Malate + NAD+ <=> Oxaloacetate + NADH + H+ (R00342, EC 1.1.1.37). Catalysed by malate dehydrogenase: L1224_00390.
